Pyrimidine synthesis in Escherichia coli KTE77
Subsystem of AGORA2 Escherichia coli KTE77, a genome-scale metabolic model of Escherichia coli KTE77, version 2.01. It holds 23 reactions and 22 genes.

reaction | equation | compartment | EC | gene rule | PMID
CBPS: Carbamoyl-Phosphate Synthase (Glutamine-Hydrolysing) | 2 ATP + L-glutamine + H2O + Bicarbonate → 2 ADP + Carbamoyl phosphate + L-glutamate + 2 H+ + phosphate | cytosol | 6.3.5.5 | 1182684.3.438_4.peg or 1182684.3.439_1.peg | -
ASPCT: aspartate carbamoyltransferase | L-aspartate + Carbamoyl phosphate → N-Carbamoyl-L-aspartate + H+ + phosphate | cytosol | 2.1.3.2 | 1182684.3.262_5.peg | -
DHORTS: Dihydroorotase | (S)-dihydroorotate + H2O ⇌ N-Carbamoyl-L-aspartate + H+ | cytosol | 3.5.2.3 | 1182684.3.1529_6.peg | -
CTPS2: CTP Synthase (Glutamine) | ATP + L-glutamine + H2O + UTP → ADP + CTP + L-glutamate + 2 H+ + phosphate | cytosol | 6.3.4.2 | 1182684.3.3343_19.peg | -
DHORD2: dihydoorotic acid dehydrogenase (quinone8) | (S)-dihydroorotate + Ubiquinone-8 → Orotate + Ubiquinol-8 | cytosol | 1.3.5.2 | 1182684.3.1410_12.peg | -
OROTPT: Orotidine-5-phosphate pyrophosphate phosphoribosyltransferase | Orotate + 5-Phospho-alpha-D-ribose 1-diphosphate → Orotidine 5-phosphate + Diphosphate | cytosol | 2.4.2.10 | 1182684.3.4245_13.peg | -
OMPDC: Orotidine-5-Phosphate Decarboxylase | H+ + Orotidine 5-phosphate → CO2 + UMP | cytosol | 4.1.1.23 | 1182684.3.1737_14.peg | -
DHORD5: dihydroorotic acid (menaquinone-8) | (S)-dihydroorotate + Menaquinone 8 → Menaquinol 8 + Orotate | cytosol | 1.3.5.2 | 1182684.3.1410_12.peg | -
URIK1: Uridine Kinase (ATP:Uridine) | ATP + Uridine → ADP + H+ + UMP | cytosol | 2.7.1.213, 2.7.1.48 | A1UQ_RS09620 or WP_001295424.1 or (A1UQ_RS05910 or WP_000808392.1) | -
URIK10: cytidine kinase (dCTP:Cytidine) | Cytidine + dCTP → CMP + dCDP + H+ | cytosol | 2.7.1.48 | A1UQ_RS09620 or (WP_000808392.1 or A1UQ_RS05910) | -
URIK11: cytidine kinase (dUTP:Cytidine) | Cytidine + dUTP → CMP + dUDP + H+ | cytosol | 2.7.1.48 | A1UQ_RS09620 or (A1UQ_RS05910 or WP_000808392.1) | -
URIK12: cytidine kinase (dATP:Cytidine) | Cytidine + dATP → CMP + dADP + H+ | cytosol | 2.7.1.48 | A1UQ_RS09620 or (WP_000808392.1 or A1UQ_RS05910) | -
URIK13: cytidine kinase (dGTP:Cytidine) | Cytidine + dGTP → CMP + dGDP + H+ | cytosol | 2.7.1.48 | A1UQ_RS09620 or (WP_000808392.1 or A1UQ_RS05910) | -
URIK14: cytidine kinase (dTTP:Cytidine) | Cytidine + dTTP → CMP + dTDP + H+ | cytosol | 2.7.1.48 | A1UQ_RS09620 or (WP_000808392.1 or A1UQ_RS05910) | -
URIK2: uridine kinase (GTP:Uridine) | GTP + Uridine → GDP + H+ + UMP | cytosol | 2.7.1.48 | A1UQ_RS09620 or WP_001295424.1 or (WP_000808392.1 or A1UQ_RS05910) | -
URIK3: uridine kinase (ITP:Uridine) | ITP(3-) + Uridine → H+ + IDP(3-) + UMP | cytosol | 2.7.1.48 | A1UQ_RS09620 or WP_001295424.1 or (A1UQ_RS05910 or WP_000808392.1) | -
URIK4: uridine kinase (UTP:Uridine) | Uridine + UTP → H+ + UDP + UMP | cytosol | 2.7.1.48 | A1UQ_RS09620 or (WP_000808392.1 or A1UQ_RS05910) | -
URIK5: uridine kinase (dCTP:Uridine) | dCTP + Uridine → dCDP + H+ + UMP | cytosol | 2.7.1.48 | A1UQ_RS09620 or (WP_000808392.1 or A1UQ_RS05910) | -
URIK6: uridine kinase (dUTP:Uridine) | dUTP + Uridine → dUDP + H+ + UMP | cytosol | 2.7.1.48 | A1UQ_RS09620 or (A1UQ_RS05910 or WP_000808392.1) | -
URIK7: uridine kinase (dATP:Uridine) | dATP + Uridine → dADP + H+ + UMP | cytosol | 2.7.1.48 | A1UQ_RS09620 or (WP_000808392.1 or A1UQ_RS05910) | -
URIK8: uridine kinase (dGTP:Uridine) | dGTP + Uridine → dGDP + H+ + UMP | cytosol | 2.7.1.48 | A1UQ_RS09620 or (WP_000808392.1 or A1UQ_RS05910) | -
URIK9: uridine kinase (dTTP:Uridine) | dTTP + Uridine → dTDP + H+ + UMP | cytosol | 2.7.1.48 | A1UQ_RS09620 or (A1UQ_RS05910 or WP_000808392.1) | -
YUMPS: yUMP synthetase | alpha-D-Ribose 5-phosphate + uracil ⇌ H2O + Pseudouridine 5-phosphate | cytosol | 4.2.1.70 | (A1UQ_RS08185 and A1UQ_RS04070) or ((A1UQ_RS06930 or WP_000079100.1) and A1UQ_RS14240 and A1UQ_RS13705 and A1UQ_RS08855 and (A1UQ_RS14485 or WP_000846343.1) and A1UQ_RS19740) | -

Genes: 1182684.3.262_5.peg, 1182684.3.438_4.peg, 1182684.3.439_1.peg, 1182684.3.3343_19.peg, 1182684.3.1410_12.peg, 1182684.3.1529_6.peg, 1182684.3.1737_14.peg, 1182684.3.4245_13.peg, A1UQ_RS09620, WP_001295424.1, A1UQ_RS05910, WP_000808392.1, A1UQ_RS08185, A1UQ_RS04070, A1UQ_RS06930, WP_000079100.1, A1UQ_RS14240, A1UQ_RS13705, A1UQ_RS08855, A1UQ_RS14485, WP_000846343.1, A1UQ_RS19740